# Pantothenate and CoA biosynthesis - Campylobacter jejuni subsp. jejuni R14
KEGG pathway cjer00770
Organism: Campylobacter jejuni subsp. jejuni R14 (Prokaryotes > Bacteria > Campylobacterota > Campylobacter)
Derived from the reference map by orthology, which does not show that the pathway is active here.
Class: Metabolism > Metabolism of cofactors and vitamins

Coenzyme A biosynthesis, pantothenate => CoA (module M00120, complete in this genome)
(1) Pantothenate => D-4'-Phosphopantothenate. ATP + Pantothenate <=> ADP + D-4'-Phosphopantothenate (R03018, EC 2.7.1.33). Catalysed by type III pantothenate kinase: H730_02535.
(2) D-4'-Phosphopantothenate => (R)-4'-Phosphopantothenoyl-L-cysteine. CTP + D-4'-Phosphopantothenate + L-Cysteine <=> CMP + Diphosphate + (R)-4'-Phosphopantothenoyl-L-cysteine (R04231, EC 6.3.2.5). Catalysed by phosphopantothenoylcysteine decarboxylase / phosphopantothenate---cysteine ligase: H730_04990.
(3) (R)-4'-Phosphopantothenoyl-L-cysteine => Pantetheine 4'-phosphate. (R)-4'-Phosphopantothenoyl-L-cysteine <=> Pantetheine 4'-phosphate + CO2 (R03269, EC 4.1.1.36). Catalysed by phosphopantothenoylcysteine decarboxylase / phosphopantothenate---cysteine ligase: H730_04990.
(4) Pantetheine 4'-phosphate <=> Dephospho-CoA. ATP + Pantetheine 4'-phosphate <=> Diphosphate + Dephospho-CoA (R03035, EC 2.7.7.3). Catalysed by pantetheine-phosphate adenylyltransferase: coaD (H730_04700).
(5) Dephospho-CoA => CoA. ATP + Dephospho-CoA <=> ADP + CoA (R00130, EC 2.7.1.24). Catalysed by dephospho-CoA kinase: coaE (H730_08940).

Pantothenate biosynthesis, valine/L-aspartate => pantothenate (module M00119, partly present)
(1) L-Valine <=> 3-Methyl-2-oxobutanoic acid. L-Valine + 2-Oxoglutarate <=> 3-Methyl-2-oxobutanoic acid + L-Glutamate (R01214, EC 2.6.1.42). Catalysed by branched-chain amino acid aminotransferase: H730_01640.
(2) 3-Methyl-2-oxobutanoic acid => 2-Dehydropantoate. 5,10-Methylenetetrahydrofolate + 3-Methyl-2-oxobutanoic acid + H2O <=> Tetrahydrofolate + 2-Dehydropantoate (R01226, EC 2.1.2.11). Catalysed by 3-methyl-2-oxobutanoate hydroxymethyltransferase: panB (H730_01775).
(3) 2-Dehydropantoate <=> (R)-Pantoate. Reaction R02472. No gene is listed for this step.
(4) New starting compound: L-Aspartate => beta-Alanine. L-Aspartate <=> beta-Alanine + CO2 (R00489, EC 4.1.1.11). Catalysed by aspartate 1-decarboxylase: H730_01765.
(5) (R)-Pantoate + beta-Alanine => Pantothenate. ATP + (R)-Pantoate + beta-Alanine <=> AMP + Diphosphate + Pantothenate (R02473, EC 6.3.2.1). Catalysed by pantoate--beta-alanine ligase: panC (H730_01770).

Further reactions
  CoA + Apo-[acyl-carrier protein] => Acyl-carrier protein + Adenosine 3',5'-bisphosphate. CoA + Apo-[acyl-carrier protein] <=> Adenosine 3',5'-bisphosphate + Acyl-carrier protein (R01625, EC 2.7.8.7). Catalysed by holo-[acyl-carrier protein] synthase: acpS (H730_08000).
  Pyruvate => (S)-2-Acetolactate. (S)-2-Acetolactate + CO2 <=> 2 Pyruvate (R00226, EC 2.2.1.6). Catalysed by acetolactate synthase I/II/III large subunit: H730_03745; acetolactate synthase I/III small subunit: ilvH (H730_03750).
  (S)-2-Acetolactate => (R)-2,3-Dihydroxy-3-methylbutanoate. (R)-2,3-Dihydroxy-3-methylbutanoate + NADP+ <=> (S)-2-Acetolactate + NADPH + H+ (R04439, EC 1.1.1.86). Catalysed by ketol-acid reductoisomerase: H730_04040.
  (R)-2,3-Dihydroxy-3-methylbutanoate => 3-Methyl-2-oxobutanoic acid. (R)-2,3-Dihydroxy-3-methylbutanoate <=> 3-Methyl-2-oxobutanoic acid + H2O (R04441, EC 4.2.1.9). Catalysed by dihydroxy-acid dehydratase: H730_00060.
  Pantetheine => Pantetheine 4'-phosphate. ATP + Pantetheine <=> ADP + Pantetheine 4'-phosphate (R02971, EC 2.7.1.33). Catalysed by type III pantothenate kinase: H730_02535.
  N-((R)-Pantothenoyl)-L-cysteine => (R)-4'-Phosphopantothenoyl-L-cysteine. ATP + N-((R)-Pantothenoyl)-L-cysteine <=> ADP + (R)-4'-Phosphopantothenoyl-L-cysteine (R04391, EC 2.7.1.33). Catalysed by type III pantothenate kinase: H730_02535.

Modules complete in this genome
  Valine/isoleucine biosynthesis, pyruvate => valine / 2-oxobutanoate => isoleucine (M00019)
  Coenzyme A biosynthesis, pantothenate => CoA (M00120)
